bin_31_metaspades (gzampieri/coco_paper): Murein Biosynthesis
Organism: an organism or community that the file does not name
9 reactions and 5 genes.
The model file names no subsystems; reactions are grouped by the subsystem or pathway that their identifiers have in BiGG, VMH, KEGG or MetaCyc, so a group may be only a fragment of its pathway.

- H2O + Two linked disacharide pentapeptide and tripeptide murein units (uncrosslinked, middle of chain) → D-Alanine + Two linked disacharide tetrapeptide and tripeptide murein units (uncrosslinked, middle of chain) in the periplasm. Murein D,D-carboxypeptidase (murein5p3p) (periplasm) (EC 3.4.16.4), no gene assigned.
- 2 Undecaprenyl-diphospho-N-acetylmuramoyl-(N-acetylglucosamine)-L-ala-D-glu-meso-2,6-diaminopimeloyl-D-ala-D-ala [cytosol] → 2 H+ [cytosol] + 2 Undecaprenyl diphosphate [cytosol] + Two linked disacharide pentapeptide murein units (uncrosslinked, middle of chain) [periplasm]. Murein polymerizing transglycosylase, encoded by bin_31_metaspades__1_60 or bin_31_metaspades__42_17 or bin_31_metaspades__55_10 or bin_31_metaspades__64_9 or (bin_31_metaspades__42_17 and bin_31_metaspades__64_9).
- Two linked disacharide pentapeptide murein units (uncrosslinked, middle of chain) → D-Alanine + Two disacharide linked murein units, pentapeptide crosslinked tetrapeptide (A2pm->D-ala) (middle of chain) in the periplasm. Murein crosslinking transpeptidase 1A:(A2pm->D-ala) (periplasm), encoded by bin_31_metaspades__6_57.
- H2O + Two disacharide linked murein units, pentapeptide crosslinked tetrapeptide (A2pm->D-ala) (middle of chain) → D-Alanine + Two disacharide linked murein units, tetrapeptide corsslinked tetrapeptide (A2pm->D-ala) (middle of chain) in the periplasm. Murein D,D-carboxypeptidase (murein5px4p) (periplasm) (EC 3.4.16.4), no gene assigned.
- Two linked disacharide pentapeptide murein units (uncrosslinked, middle of chain) → D-Alanyl-D-alanine + Two disacharide linked murein units, pentapeptide corsslinked tripeptide (A2pm->A2pm) (middle of chain) in the periplasm. Murein crosslinking transpeptidase 1B:(A2pm->A2pm) (periplasm), encoded by bin_31_metaspades__6_57.
- H2O + Two disacharide linked murein units, pentapeptide corsslinked tripeptide (A2pm->A2pm) (middle of chain) → D-Alanyl-D-alanine + Two disacharide linked murein units, tripeptide crosslinked tripeptide (A2pm->A2pm) (middle of chain) in the periplasm. Murein L,D-carboxypeptidase (murein5px3p) (periplasm) (EC 3.4.17.13), no gene assigned.
- Undecaprenyl-diphospho-N-acetylmuramoyl-(N-acetylglucosamine)-L-ala-D-glu-meso-2,6-diaminopimeloyl-D-ala-D-ala [cytosol] + Two linked disacharide pentapeptide murein units (uncrosslinked, middle of chain) [periplasm] → H+ [cytosol] + Undecaprenyl diphosphate [cytosol] + Three linked disacharide pentapeptide murein units (uncrosslinked, middle of chain) [periplasm]. Murein polymerizing transglycosylase 2 (three linked units), encoded by bin_31_metaspades__42_17 or bin_31_metaspades__64_9 or (bin_31_metaspades__42_17 and bin_31_metaspades__64_9).
- Three linked disacharide pentapeptide murein units (uncrosslinked, middle of chain) → 2 D-Alanine + Three disacharide linked murein units (pentapeptide crosslinked tetrapeptide (A2pm->D-ala) tetrapeptide corsslinked tetrapeptide (A2pm->D-ala)) (middle of chain) in the periplasm. Murein crosslinking transpeptidase 1A:(A2pm->D-ala) (periplasm), encoded by bin_31_metaspades__6_57.
- H2O + Three disacharide linked murein units (pentapeptide crosslinked tetrapeptide (A2pm->D-ala) tetrapeptide corsslinked tetrapeptide (A2pm->D-ala)) (middle of chain) → D-Alanine + Three disacharide linked murein units (tetrapeptide crosslinked tetrapeptide (A2pm->D-ala) & tetrapeptide corsslinked tetrapeptide (A2pm->D-ala)) (middle of chain) in the periplasm. Murein D,D-carboxypeptidase (murein5px4px4p) (periplasm) (EC 3.4.16.4), no gene assigned.